NP_bin_42_pep (JianfengLiu1/Biohydrogen_GEMs_iMeta): Redox Metabolism
Organism: an organism or community that the file does not name
3 reactions and 2 genes.
The model file names no subsystems; reactions are grouped by the subsystem or pathway that their identifiers have in BiGG, VMH, KEGG or MetaCyc, so a group may be only a fragment of its pathway.

reaction | equation | compartment | EC | gene rule | PMID
Aldehyde dehydrogenase  formaldehyde  NAD | Formaldehyde + H2O + NAD+ => Formate + 2 H+ + NADH | cytosol | 1.2.1.46 | NP_bin_42_GM001697 | -
CMCBTFL | Carboxymycobactin T (R=8 carbon, final carbon is carboxyl group) [cytosol] + Iron (Fe3+) [extracellular space] => Iron(III) chelated carboxymycobactin T (R=8 carbon, final carbon is carboxyl group) [cytosol] | several | - | NP_bin_42_GM000883 | -
CMCBTFU | Iron(III) chelated carboxymycobactin T (R=8 carbon, final carbon is carboxyl group) => Carboxymycobactin T (R=8 carbon, final carbon is carboxyl group) + Iron (Fe3+) + H+ | cytosol | - | NP_bin_42_GM000883 | -

Genes: NP_bin_42_GM001697, NP_bin_42_GM000883